Flavonoid, isoflavonoid, and polyphenol metabolism in Escherichia coli KTE125
Subsystem of AGORA2 Escherichia coli KTE125, a genome-scale metabolic model of Escherichia coli KTE125, version 2.01. It holds 22 reactions and 20 genes.

1. S-Adenosyl-L-methionine:zymosterol C-methyltransferase
   S-Adenosyl-L-methionine + zymosterol ⇌ S-Adenosyl-L-homocysteine + Fecosterol + proton  (cytosol)
   Genes: WIO_RS08570 or WP_000816232.1

2. S-Adenosyl-L-methionine: Cycloartenol Methyltransferase
   S-Adenosyl-L-methionine + Cycloartenol ⇌ 24-Methylenecycloartanol + S-Adenosyl-L-homocysteine + proton  (cytosol)
   Genes: WP_000816232.1 or WIO_RS08570

3. S-Adenosyl-L-methionine:cytochrome-c-L-lysine N6-methyltransferase
   Protein N6,N6-dimethyl-L-lysine + S-Adenosyl-L-methionine ⇌ Protein N6,N6,N6-trimethyl-L-lysine + S-Adenosyl-L-homocysteine  (cytosol)
   Genes: WIO_RS11275

4. S-Adenosyl-L-methionine:calmodulin-L-lysine N6-methyltransferase
   S-Adenosyl-L-methionine + Calmodulin L-lysine ⇌ S-Adenosyl-L-homocysteine + Calmodulin N6-methyl-L-lysine + proton  (cytosol)
   Genes: WIO_RS11275

5. S-adenosyl-L-methionine:16-methoxy-2,3-dihydro-3-hydroxytabersonine N-methyltransferase
   16-Methoxy-2,3-dihydro-3-hydroxytabersonine + S-Adenosyl-L-methionine ⇌ S-Adenosyl-L-homocysteine + Deacetoxyvindoline + proton  (cytosol)
   Genes: WP_000805471.1 or WIO_RS19320

6. S-Adenosyl-L-methionine:5,7,4-trihydroxyflavone 4-O-methyltransferase
   S-Adenosyl-L-methionine + Apigenin ⇌ Acacetin + S-Adenosyl-L-homocysteine + proton  (cytosol)
   Genes: WP_000098896.1 or WIO_RS14430

7. hydroxycinnamoyl-CoA:anthocyanidin 3,5-diglucoside 5-O-glucoside-6-O-hydroxycinnamoyltransferase
   Caffeoyl-CoA + Pelargonidin 3,5-di-beta-D-glucoside ⇌ Coenzyme A + proton + Pelargonidin 3-glucoside 5-caffeoylglucoside  (cytosol)
   Genes: WIO_RS03350

8. hydroxycinnamoyl-CoA:anthocyanidin 3,5-diglucoside 5-O-glucoside-6-O-hydroxycinnamoyltransferase
   Caffeoyl-CoA + Delphinidin 3,5-diglucoside ⇌ Coenzyme A + Delphinidin 3-glucoside 5-caffoyl-glucoside + proton  (cytosol)
   Genes: WIO_RS03350

9. hydroxycinnamoyl-CoA:anthocyanidin 3,5-diglucoside 5-O-glucoside-6-O-hydroxycinnamoyltransferase
   4-coumaroyl-CoA(4-) + Pelargonidin 3,5-di-beta-D-glucoside ⇌ Pelargonidin 3-O-beta-D-glucoside 5-O-(6-coumaroyl-beta-D-glucoside) + Coenzyme A  (cytosol)
   Genes: WIO_RS03350

10. hydroxycinnamoyl-CoA:anthocyanidin 3,5-diglucoside 5-O-glucoside-6-O-hydroxycinnamoyltransferase
   4-coumaroyl-CoA(4-) + Delphinidin 3,5-diglucoside ⇌ Delphinidin 3-O-beta-D-glucoside 5-O-(6-coumaroyl-beta-D-glucoside) + Coenzyme A  (cytosol)
   Genes: WIO_RS03350

11. hydroxycinnamoyl-CoA:anthocyanidin 3,5-diglucoside 5-O-glucoside-6-O-hydroxycinnamoyltransferase
   Caffeoyl-CoA + Cyanin ⇌ Cyanidin 3-glucoside 5-caffeoylglucoside + Coenzyme A + proton  (cytosol)
   Genes: WIO_RS03350

12. hydroxycinnamoyl-CoA:anthocyanidin 3,5-diglucoside 5-O-glucoside-6-O-hydroxycinnamoyltransferase
   4-coumaroyl-CoA(4-) + Cyanin ⇌ Cyanidin 3-O-beta-D-glucoside 5-O-(6-coumaroyl-beta-D-glucoside) + Coenzyme A  (cytosol)
   Genes: WIO_RS03350

13. Kievitone-hydrate hydro-lyase
   Kievitone hydrate ⇌ Water + Kievitone  (cytosol)
   Genes: WIO_RS17090

14. 4-Methylumbelliferyl-acetate acylhydrolase
   4-Methylumbelliferyl acetate + Water ⇌ Acetate + proton + Hymecromone  (cytosol)
   Genes: WIO_RS22970 or WP_000801809.1

15. Malonyl-CoA:anthranilate N-malonyltransferase
   anthranilate + Malonyl-CoA ⇌ Coenzyme A + N-Malonylanthranilate  (cytosol)
   Genes: WIO_RS19175 or WP_001186656.1

16. (R)-mandelate:NAD+ 2-oxidoreductase
   Nicotinamide adenine dinucleotide + (R)-Mandelate ⇌ Benzoylformate + proton + Nicotinamide adenine dinucleotide - reduced  (cytosol)
   Genes: WIO_RS05400 or WP_000799961.1 or WP_001289182.1

17. (R)-(+)-Citronellal:NAD+ Oxidoreductase
   Water + Nicotinamide adenine dinucleotide + (R)-(+)-Citronellal ⇌ Citronellate + 2 proton + Nicotinamide adenine dinucleotide - reduced  (cytosol)
   Genes: WP_001289182.1 or WIO_RS05400 or WP_000799961.1

18. (S)-(-)-Citronellal:NAD+ Oxidoreductase
   Water + Nicotinamide adenine dinucleotide + (S)-3,7-Dimethyloct-6-enal ⇌ Citronellate + 2 proton + Nicotinamide adenine dinucleotide - reduced  (cytosol)
   Genes: WP_001289182.1 or WIO_RS05400 or WP_000799961.1

19. thiomorpholine-3-carboxylate:NADP+ 5,6-oxidoreductase
   Nicotinamide adenine dinucleotide phosphate + Thiomorpholine 3-carboxylate ⇌ 3,4-Dehydrothiomorpholine-3-carboxylate + proton + Nicotinamide adenine dinucleotide phosphate - reduced  (cytosol)
   Genes: WP_001028095.1 or WIO_RS18690

20. thiomorpholine-3-carboxylate:NAD+ 5,6-oxidoreductase
   Nicotinamide adenine dinucleotide + Thiomorpholine 3-carboxylate ⇌ 3,4-Dehydrothiomorpholine-3-carboxylate + proton + Nicotinamide adenine dinucleotide - reduced  (cytosol)
   Genes: WIO_RS18690 or WP_001028095.1

21. violaxanthin-neoxanthin isomerase (epoxide-opening)
   Violaxanthin ⇌ Neoxanthin  (cytosol)
   Genes: WIO_RS20010 or WIO_RS20740

22. violaxanthin-neoxanthin isomerase (epoxide-opening)
   9-cis-Neoxanthin ⇌ 9-cis-Violaxanthin  (cytosol)
   Genes: WIO_RS20010 or WIO_RS20740

Genes: WIO_RS08570, WP_000816232.1, WIO_RS11275, WIO_RS03350, WIO_RS17090, WIO_RS22970, WP_000801809.1, WIO_RS19175, WP_001186656.1, WP_000805471.1, WIO_RS19320, WIO_RS05400, WP_000799961.1, WP_001289182.1, WP_000098896.1, WIO_RS14430, WP_001028095.1, WIO_RS18690, WIO_RS20010, WIO_RS20740